One subsystem of Path2Models BMID000000141817, a genome-scale metabolic model of Orientia tsutsugamushi (strain Ikeda): 1 reaction and 1 gene.
The model assigns no subsystems; reactions are grouped by the KEGG pathway of their KEGG reaction, so a group may be only a fragment of its pathway. Arrows are two-way because the pipeline did not curate directions.

- H2O + 3-phenylphenol + NADP(+) <=> H(+) + dioxygen + NADPH + toluene in the intracellular. Toluene,NADPH:oxogen oxidoreductase (3-hydroxylating) (EC 1.14.13.-), encoded by OTT_0740.

Subsystem: Toluene degradation